One subsystem of Lactobacillus murinus strain UBA3411 (Tjmoutinho/Lactobacillus), a genome-scale metabolic model of Ligilactobacillus murinus: 3 reactions and 2 genes.
The model file names no subsystems; reactions are grouped by the subsystem or pathway that their identifiers have in BiGG, VMH, KEGG or MetaCyc, so a group may be only a fragment of its pathway.

- NAD + BDOH <=> NADH + H+ + ACTN in the cytosol. (R,R)-Butane-2,3-diol:NAD+ oxidoreductase (EC 1.1.1.4), encoded by 1622_._17_._peg_._625.
- ACTN <=> (S)-Acetoin in the cytosol. (R)-Acetoin racemase (EC 5.1.2.4), encoded by 1622_._17_._peg_._1030.
- NAD + ACTN <=> NADH + H+ + DTYL in the cytosol. Acetoin:NAD+ oxidoreductase (EC 1.1.1.-, 1.1.1.304, 1.1.1.5), encoded by 1622_._17_._peg_._625.

Subsystem: Butanoate metabolism